One subsystem of Path2Models BMID000000142646, a genome-scale metabolic model of Rivularia sp. PCC 7116: 72 reactions and 71 genes.
The model assigns no subsystems; reactions are grouped by the KEGG pathway of their KEGG reaction, so a group may be only a fragment of its pathway. Arrows are two-way because the pipeline did not curate directions.

1. ATP:pyruvate 2-O-phosphotransferase, EC 2.7.1.40
   pyruvate + ATP <=> H(+) + ADP + phosphoenolpyruvate  (intracellular)
   Genes: Riv7116_2017 or Riv7116_3044 or Riv7116_5925 or Riv7116_0924 or Riv7116_1209 or Riv7116_2407 or Riv7116_4676
   KEGG R00200

2. GTP:pyruvate 2-O-phosphotransferase, EC 2.7.1.40
   H(+) + pyruvate + GTP <=> H(+) + GDP(2-) + phosphoenolpyruvate  (intracellular)
   Genes: Riv7116_2017 or Riv7116_3044 or Riv7116_5925 or Riv7116_0924
   KEGG R00430

3. IMP:L-aspartate ligase (GDP-forming), EC 6.3.4.4
   H(+) + IMP(2-) + L-aspartate(1-) + GTP <=> 2 H(+) + GDP(2-) + N(6)-(1,2-dicarboxylatoethyl)-AMP(4-) + phosphate  (intracellular)
   Genes: Riv7116_2572
   KEGG R01135

4. N6-(1,2-dicarboxyethyl)AMP AMP-lyase (fumarate-forming), EC 4.3.2.2
   AMP + fumarate(2-) <=> N(6)-(1,2-dicarboxylatoethyl)-AMP(4-)  (intracellular)
   Genes: Riv7116_4424
   KEGG R01083

5. ATP:GMP phosphotransferase, EC 2.7.4.8
   H(+) + GMP(3-) + ATP <=> GDP(2-) + ADP  (intracellular)
   Genes: Riv7116_1596
   KEGG R00332

6. polyribonucleotide:phosphate guanylyltransferase, EC 2.7.7.8
   A 3'-phosphopolynucleotide + phosphate <=> GDP(2-) + A 3'-phosphopolynucleotide  (intracellular)
   Genes: Riv7116_2500
   KEGG R00439

7. polyribonucleotide:phosphate adenylyltransferase, EC 2.7.7.8
   A 3'-phosphopolynucleotide + phosphate <=> A 3'-phosphopolynucleotide + ADP  (intracellular)
   Genes: Riv7116_2500
   KEGG R00437

8. ATP:polynucleotide adenylyltransferase, EC 2.7.7.19, 2.7.7.48, 2.7.7.6
   ATP + A 3'-phosphopolynucleotide <=> diphosphate(3-) + A 3'-phosphopolynucleotide  (intracellular)
   Genes: Riv7116_0719 or Riv7116_0720 or Riv7116_0721 or Riv7116_1982 or Riv7116_2660
   KEGG R00435

9. GTP:RNA guanylyltransferase (DNA-directed), EC 2.7.7.48, 2.7.7.6
   A 3'-phosphopolynucleotide + GTP <=> diphosphate(3-) + A 3'-phosphopolynucleotide  (intracellular)
   Genes: Riv7116_0719 or Riv7116_0720 or Riv7116_0721 or Riv7116_1982 or Riv7116_2660
   KEGG R00441

10. 5-phosphoribosylamine:diphosphate phospho-alpha-D-ribosyltransferase (glutamate-amidating), EC 2.4.2.14
   H2O + L-glutamine zwitterion + 5-phosphoribosyl diphosphate <=> diphosphate(3-) + 5-phosphonato-D-ribosylaminium(1-) + L-glutamate  (intracellular)
   Genes: Riv7116_0552
   KEGG R01072

11. Xanthosine-5'-phosphate:L-glutamine amido-ligase (AMP-forming), EC 6.3.4.1, 6.3.5.2
   H2O + 5'-xanthylate(2-) + ATP + L-glutamine zwitterion <=> 2 H(+) + diphosphate(3-) + GMP(3-) + AMP + L-glutamate  (intracellular)
   Genes: Riv7116_1951 or Riv7116_4213 or Riv7116_4775
   KEGG R01231

12. 5'-Phosphoribosylformylglycinamide:L-glutamine amido-ligase (ADP-forming), EC 6.3.5.3
   H2O + ATP + L-glutamine zwitterion + N(2)-formyl-N(1)-(5-phospho-D-ribosyl)glycinamide(2-) <=> H(+) + 2-(Formamido)-N1-(5-prime-phosphoribosyl)acetamidine + ADP + L-glutamate + phosphate  (intracellular)
   Genes: Riv7116_0551 or Riv7116_2583 or Riv7116_2584
   KEGG R04463

13. 2-(Formamido)-N1-(5-phosphoribosyl)acetamidine cyclo-ligase (ADP-forming), EC 6.3.3.1
   H(+) + ATP + 2-(Formamido)-N1-(5-prime-phosphoribosyl)acetamidine <=> H(+) + 5-amino-1-(5-phosphonato-D-ribosyl)imidazol-3-ium + ADP + phosphate  (intracellular)
   Genes: Riv7116_2708
   KEGG R04208

14. 5-amino-1-(5-phospho-D-ribosyl)imidazole:carbon-dioxide ligase (ADP-forming), EC 6.3.4.18
   2 H(+) + 5-carboxylatoamino-1-(5-O-phosphonato-D-ribosyl)imidazole(3-) + ADP + phosphate <=> ATP + 5-amino-1-(5-phosphonato-D-ribosyl)imidazol-3-ium + bicarbonate  (intracellular)
   Genes: Riv7116_6761
   KEGG R07404

15. Xanthosine-5'-phosphate:ammonia ligase (AMP-forming), EC 6.3.4.1, 6.3.5.2
   2 H(+) + diphosphate(3-) + GMP(3-) + AMP <=> NH4(+) + 5'-xanthylate(2-) + ATP  (intracellular)
   Genes: Riv7116_1951 or Riv7116_4213 or Riv7116_4775
   KEGG R01230

16. Deoxyadenosine aminohydrolase, EC 3.5.4.17, 3.5.4.4
   H(+) + H2O + 2'-deoxyadenosine <=> NH4(+) + 2'-deoxyinosine  (intracellular)
   Genes: Riv7116_2570
   KEGG R02556

17. Adenosine aminohydrolase, EC 3.5.4.4
   H(+) + H2O + adenosine <=> NH4(+) + inosine  (intracellular)
   Genes: Riv7116_2570
   KEGG R01560

18. Inosine 5'-monophosphate phosphohydrolase, EC 3.1.3.1, 3.1.3.31, 3.1.3.5
   inosine + phosphate <=> IMP(2-) + H2O  (intracellular)
   Genes: Riv7116_0510 or Riv7116_3147 or Riv7116_6001
   KEGG R01126

19. IMP:NAD+ oxidoreductase, EC 1.1.1.205
   H(+) + NADH(2-) + 5'-xanthylate(2-) <=> IMP(2-) + H2O + NAD(+)  (intracellular)
   Genes: Riv7116_0118
   KEGG R01130

20. Inosine 5'-triphosphate pyrophosphohydrolase, EC 3.6.1.-, 3.6.1.19, 3.6.1.8
   H2O + ITP(3-) <=> H(+) + diphosphate(3-) + IMP(2-)  (intracellular)
   Genes: Riv7116_0053 or Riv7116_3875
   KEGG R00720

21. IMP 1,2-hydrolase (decyclizing), EC 2.1.2.3, 3.5.4.10
   IMP(2-) + H2O <=> 5-formamido-1-(5-phospho-D-ribosyl)imidazole-4-carboxamide(2-)  (intracellular)
   Genes: Riv7116_4579
   KEGG R01127

22. 10-Formyltetrahydrofolate:5'-phosphoribosyl-5-amino-4-imidazolecarboxamide formyltransferase, EC 2.1.2.3
   10-formyltetrahydrofolate(2-) + 5-amino-1-(5-phospho-D-ribosyl)imidazole-4-carboxamide(2-) <=> 5-formamido-1-(5-phospho-D-ribosyl)imidazole-4-carboxamide(2-) + (6S)-5,6,7,8-tetrahydrofolate  (intracellular)
   Genes: Riv7116_4579 or Riv7116_3728 or Riv7116_6469
   KEGG R04560

23. 5-formaminoimidazole-4-carboxamide-1-beta-D-ribofuranosyl 5'-monophosphate synthetase, EC 6.3.4.-
   ATP + 5-amino-1-(5-phospho-D-ribosyl)imidazole-4-carboxamide(2-) + formate <=> 5-formamido-1-(5-phospho-D-ribosyl)imidazole-4-carboxamide(2-) + ADP + phosphate  (intracellular)
   Genes: Riv7116_4579
   KEGG R06975

24. 10-Formyltetrahydrofolate:5'-phosphoribosylglycinamide formyltransferase, EC 2.1.2.2
   H(+) + N(2)-formyl-N(1)-(5-phospho-D-ribosyl)glycinamide(2-) + (6S)-5,6,7,8-tetrahydrofolate <=> 10-formyltetrahydrofolate(2-) + N(1)-(5-phospho-D-ribosyl)glycinamide(1-)  (intracellular)
   Genes: Riv7116_3728 or Riv7116_6469 or Riv7116_4579
   KEGG R04325

25. 5-Phospho-D-ribosylamine:glycine ligase (ADP-forming), EC 6.3.4.13
   H(+) + N(1)-(5-phospho-D-ribosyl)glycinamide(1-) + ADP + phosphate <=> glycine + ATP + 5-phosphonato-D-ribosylaminium(1-)  (intracellular)
   Genes: Riv7116_3586
   KEGG R04144

26. Deoxyadenosine 5'-triphosphate:DNA deoxynucleotidyltransferase (DNA-directed), EC 2.7.7.7
   diphosphate(3-) + DNA <=> dATP + DNA  (intracellular)
   Genes: Riv7116_0002 or Riv7116_0326 or Riv7116_1199 or Riv7116_3332 or Riv7116_3411 or Riv7116_3478 or Riv7116_3766 or Riv7116_6385
   KEGG R00375

27. ATP:dADP phosphotransferase, EC 2.7.4.6
   ATP + dADP <=> dATP + ADP  (intracellular)
   Genes: Riv7116_0924 or Riv7116_2017 or Riv7116_3044 or Riv7116_5925
   KEGG R01137

28. dATP:pyruvate 2-O-phosphotransferase, EC 2.7.1.40
   pyruvate + dATP <=> H(+) + dADP + phosphoenolpyruvate  (intracellular)
   Genes: Riv7116_2017 or Riv7116_3044 or Riv7116_5925 or Riv7116_0924
   KEGG R01138

29. ATP:dAMP phosphotransferase, EC 2.7.4.11, 2.7.4.3
   dADP + ADP <=> ATP + dAMP  (intracellular)
   Genes: Riv7116_2655 or Riv7116_5312
   KEGG R01547

30. 2'-Deoxyadenosine 5'-monophosphate phosphohydrolase, EC 3.1.3.5
   H2O + dAMP <=> 2'-deoxyadenosine + phosphate  (intracellular)
   Genes: Riv7116_0510 or Riv7116_3147 or Riv7116_6001
   KEGG R02088

31. ATP:deoxyadenosine 5'-phosphotransferase, EC 2.7.1.74, 2.7.1.76
   H(+) + dAMP + ADP <=> ATP + 2'-deoxyadenosine  (intracellular)
   Genes: Riv7116_0510 or Riv7116_3147 or Riv7116_6001
   KEGG R02089

32. dGTP:pyruvate 2-O-phosphotransferase, EC 2.7.1.40
   pyruvate + dGTP(3-) <=> H(+) + dGDP + phosphoenolpyruvate  (intracellular)
   Genes: Riv7116_2017 or Riv7116_3044 or Riv7116_5925 or Riv7116_0924
   KEGG R01858

33. ATP:dGMP phosphotransferase, EC 2.7.4.12, 2.7.4.8
   dGDP + ADP <=> ATP + dGMP(2-)  (intracellular)
   Genes: Riv7116_1596
   KEGG R02090

34. 2'-Deoxyguanosine 5'-monophosphate phosphohydrolase, EC 3.1.3.2, 3.1.3.31, 3.1.3.5, 3.1.3.6, 3.6.1.11
   H2O + dGMP(2-) <=> 2'-deoxyguanosine + phosphate  (intracellular)
   Genes: Riv7116_0510 or Riv7116_3147 or Riv7116_6001
   KEGG R01968

35. dGTP triphosphohydrolase, EC 3.1.5.1
   H2O + dGTP(3-) <=> H(+) + triphosphate(4-) + 2'-deoxyguanosine  (intracellular)
   Genes: Riv7116_5116
   KEGG R01856

36. ATP:deoxyguanosine 5'-phosphotransferase, EC 2.7.1.113, 2.7.1.74
   H(+) + dGMP(2-) + ADP <=> ATP + 2'-deoxyguanosine  (intracellular)
   Genes: Riv7116_0510 or Riv7116_3147 or Riv7116_6001
   KEGG R01967

37. 2'-Deoxyguanosine 5'-triphosphate diphosphohydrolase, EC 3.5.4.25, 3.6.1.-, 3.6.1.19, 3.6.1.23, 3.6.1.55, 3.6.1.56
   H2O + dGTP(3-) <=> H(+) + diphosphate(3-) + dGMP(2-)  (intracellular)
   Genes: Riv7116_0053 or Riv7116_3875
   KEGG R01855

38. AMP:diphosphate phospho-D-ribosyltransferase, EC 2.4.2.7, 2.4.2.8
   adenine + 5-phosphoribosyl diphosphate <=> diphosphate(3-) + AMP  (intracellular)
   Genes: Riv7116_0555
   KEGG R00190

39. Deoxyguanosine 5'-triphosphate:DNA deoxynucleotidyltransferase (DNA-directed), EC 2.7.7.7
   diphosphate(3-) + DNA <=> dGTP(3-) + DNA  (intracellular)
   Genes: Riv7116_0002 or Riv7116_0326 or Riv7116_1199 or Riv7116_3332 or Riv7116_3411 or Riv7116_3478 or Riv7116_3766 or Riv7116_6385
   KEGG R00376

40. ATP:dGDP phosphotransferase, EC 2.7.4.6
   H(+) + ATP + dGDP <=> dGTP(3-) + ADP  (intracellular)
   Genes: Riv7116_0924 or Riv7116_2017 or Riv7116_3044 or Riv7116_5925
   KEGG R01857

41. ATP:sulfate adenylyltransferase, EC 2.7.7.4
   H(+) + ATP + sulfate <=> diphosphate(3-) + adenosine 5'-phosphosulfate  (intracellular)
   Genes: Riv7116_0475 or Riv7116_0986 or Riv7116_5072
   KEGG R00529

42. APS:ATP adenylyltransferase, EC 2.7.7.53
   P(1),P(4)-bis(5'-adenosyl) tetraphosphate(4-) + sulfate <=> adenosine 5'-phosphosulfate + ATP  (intracellular)
   Genes: Riv7116_0175
   KEGG R01618

43. ATP:adenylylsulfate 3'-phosphotransferase, EC 2.7.1.25
   H(+) + 3'-phosphoadenosine-5'-phosphosulfate + ADP <=> adenosine 5'-phosphosulfate + ATP  (intracellular)
   Genes: Riv7116_0474 or Riv7116_1918
   KEGG R00509

44. GTP diphosphohydrolase (diphosphate-forming), EC 3.5.4.25, 3.6.1.19, 3.6.1.55, 3.6.1.8, 3.6.1.9
   H2O + GTP <=> H(+) + diphosphate(3-) + GMP(3-)  (intracellular)
   Genes: Riv7116_0053 or Riv7116_3875
   KEGG R00426

45. Guanosine 5'-monophosphate phosphohydrolase, EC 3.1.3.1, 3.1.3.2, 3.1.3.25, 3.1.3.31, 3.1.3.5, 3.1.3.6, 3.6.1.11
   guanosine + phosphate <=> GMP(3-) + H2O  (intracellular)
   Genes: Riv7116_0510 or Riv7116_3147 or Riv7116_6001
   KEGG R01227

46. GMP:diphosphate 5-phospho-alpha-D-ribosyltransferase, EC 2.4.2.22, 2.4.2.7, 2.4.2.8
   guanine + 5-phosphoribosyl diphosphate <=> diphosphate(3-) + GMP(3-)  (intracellular)
   Genes: Riv7116_0555
   KEGG R01229

47. XTP pyrophosphohydrolase, EC 3.6.1.-, 3.6.1.19
   H(+) + diphosphate(3-) + 5'-xanthylate(2-) <=> XTP(3-) + H2O  (intracellular)
   Genes: Riv7116_0053 or Riv7116_3875
   KEGG R02720

48. 2'-Deoxyinosine-5'-triphosphate pyrophosphohydrolase, EC 3.6.1.-, 3.6.1.19
   dITP + H2O <=> H(+) + diphosphate(3-) + dIMP  (intracellular)
   Genes: Riv7116_0053 or Riv7116_3875
   KEGG R03531

49. 1-(5'-Phosphoribosyl)-5-amino-4-imidazolecarboxamide:pyrophosphate phosphoribosyltransferase, EC 2.4.2.7
   5-phosphoribosyl diphosphate + 5-amino-4-imidazolecarboxyamide <=> diphosphate(3-) + 5-amino-1-(5-phospho-D-ribosyl)imidazole-4-carboxamide(2-)  (intracellular)
   Genes: Riv7116_0555
   KEGG R04378

50. 1-(5'-Phosphoribosyl)-5-amino-4-(N-succinocarboxamide)-imidazole AMP-lyase, EC 4.3.2.2
   (2S)-2-[5-amino-1-(5-O-phosphonato-beta-D-ribosyl)imidazole-4-carboxamido]succinate <=> 5-amino-1-(5-phospho-D-ribosyl)imidazole-4-carboxamide(2-) + fumarate(2-)  (intracellular)
   Genes: Riv7116_4424
   KEGG R04559

51. hypoxanthine:NAD+ oxidoreductase, EC 1.1.1.204, 1.17.1.4
   H2O + hypoxanthine + NAD(+) <=> H(+) + NADH(2-) + 9H-xanthine  (intracellular)
   Genes: Riv7116_5585 or Riv7116_5586 or Riv7116_5587 or Riv7116_6497 or Riv7116_6498 or Riv7116_6499
   KEGG R01768

52. xanthine:NAD+ oxidoreductase, EC 1.1.1.204, 1.17.1.4
   H(+) + NADH(2-) + 7,9-dihydro-1H-purine-2,6,8(3H)-trione <=> 9H-xanthine + H2O + NAD(+)  (intracellular)
   Genes: Riv7116_5585 or Riv7116_5586 or Riv7116_5587 or Riv7116_6497 or Riv7116_6498 or Riv7116_6499
   KEGG R02103

53. Hypoxanthine:oxygen oxidoreductase, EC 1.17.1.4, 1.17.3.2, 1.2.3.11
   H2O + hypoxanthine + dioxygen <=> 9H-xanthine + hydrogen peroxide  (intracellular)
   Genes: Riv7116_5585 or Riv7116_5586 or Riv7116_5587 or Riv7116_6497 or Riv7116_6498 or Riv7116_6499
   KEGG R01769

54. Xanthine:oxygen oxidoreductase, EC 1.17.3.2
   hydrogen peroxide + 7,9-dihydro-1H-purine-2,6,8(3H)-trione <=> 9H-xanthine + H2O + dioxygen  (intracellular)
   Genes: Riv7116_5585 or Riv7116_5586 or Riv7116_5587 or Riv7116_6497 or Riv7116_6498 or Riv7116_6499
   KEGG R02107

55. Urea amidohydrolase, EC 3.5.1.5
   2 H(+) + urea + H2O <=> CO(2) + 2 NH4(+)  (intracellular)
   Genes: Riv7116_0620 or Riv7116_0621 or Riv7116_0628
   KEGG R00131

56. (S)-ureidoglycolate amidohydrolase (decarboxylating), EC 3.5.3.19
   2 H(+) + H2O + (-)-ureidoglycolate <=> CO(2) + 2 NH4(+) + glyoxylate  (intracellular)
   Genes: Riv7116_2143
   KEGG R00469

57. Xanthosine 5'-phosphate phosphohydrolase, EC 3.1.3.5
   H2O + 5'-xanthylate(2-) <=> xanthosine + phosphate  (intracellular)
   Genes: Riv7116_0510 or Riv7116_3147 or Riv7116_6001
   KEGG R02719

58. ATP:GDP phosphotransferase, EC 2.7.4.6, 2.7.4.8
   H(+) + GTP + ADP <=> ATP + GDP(2-)  (intracellular)
   Genes: Riv7116_0924 or Riv7116_2017 or Riv7116_3044 or Riv7116_5925
   KEGG R00330

59. ATP:D-ribose-5-phosphate diphosphotransferase, EC 2.7.6.1
   H(+) + AMP + 5-phosphoribosyl diphosphate <=> ATP + D-ribose 5-phosphate  (intracellular)
   Genes: Riv7116_6553
   KEGG R01049

60. D-Ribose 1,5-phosphomutase, EC 5.4.2.2, 5.4.2.7
   alpha-D-ribose 1-phosphate(2-) <=> D-ribose 5-phosphate  (intracellular)
   Genes: Riv7116_4156
   KEGG R01057

61. ADP-ribose ribophosphohydrolase, EC 3.6.1.-, 3.6.1.13, 3.6.1.21, 3.6.1.53
   H2O + ADP-D-ribose <=> 2 H(+) + AMP + D-ribose 5-phosphate  (intracellular)
   Genes: Riv7116_3534
   KEGG R01054

62. 1-(5-Phosphoribosyl)-5-amino-4-carboxyimidazole:L-aspartate ligase (ADP-forming), EC 6.3.2.6
   H(+) + (2S)-2-[5-amino-1-(5-O-phosphonato-beta-D-ribosyl)imidazole-4-carboxamido]succinate + ADP + phosphate <=> ATP + L-aspartate(1-) + 5-amino-1-(5-phosphonato-D-ribosyl)imidazole-4-carboxylate  (intracellular)
   Genes: Riv7116_2613
   KEGG R04591

63. 5-carboxyamino-1-(5-phospho-D-ribosyl)imidazole carboxymutase, EC 5.4.99.18
   5-amino-1-(5-phosphonato-D-ribosyl)imidazole-4-carboxylate <=> 5-carboxylatoamino-1-(5-O-phosphonato-D-ribosyl)imidazole(3-)  (intracellular)
   Genes: Riv7116_3901
   KEGG R07405

64. ATP:ADP phosphatransferase, EC 2.4.2.12, 2.7.4.6, 3.6.4.10
   ATP + ADP <=> ATP + ADP  (intracellular)
   Genes: Riv7116_0924 or Riv7116_2017 or Riv7116_3044 or Riv7116_5925
   KEGG R00124

65. ATP:AMP phosphotransferase, EC 2.7.4.3
   AMP + ATP <=> 2 ADP  (intracellular)
   Genes: Riv7116_2655 or Riv7116_5312
   KEGG R00127

66. ATP:IDP phosphotransferase, EC 2.7.4.6
   H(+) + ATP + IDP <=> ITP(3-) + ADP  (intracellular)
   Genes: Riv7116_0924
   KEGG R00722

67. guanosine 3'-diphosphate 5'-triphosphate 5'-phosphohydrolase, EC 3.6.1.11, 3.6.1.40
   2 H(+) + guanosine 3',5'-bis(diphosphate) + phosphate <=> H(+) + guanosine 3'-diphosphate 5'-triphosphate + H2O  (intracellular)
   Genes: Riv7116_5789
   KEGG R03409

68. ATP:GTP 3'-diphosphotransferase, EC 2.7.6.5
   H(+) + AMP + guanosine 3'-diphosphate 5'-triphosphate <=> ATP + GTP  (intracellular)
   Genes: Riv7116_3643
   KEGG R00429

69. ATP:dIDP phosphotransferase, EC 2.7.4.6
   dIDP + ATP <=> dITP + ADP  (intracellular)
   Genes: Riv7116_0924
   KEGG R03530

70. ADP:ATP adenylyltransferase, EC 2.7.7.53
   H(+) + ATP + ADP <=> P(1),P(4)-bis(5'-adenosyl) tetraphosphate(4-) + phosphate  (intracellular)
   Genes: Riv7116_0175
   KEGG R00126

71. ATP:adenosine 5'-phosphotransferase, EC 2.7.1.20, 2.7.1.74
   H(+) + AMP + ADP <=> adenosine + ATP  (intracellular)
   Genes: Riv7116_0510 or Riv7116_3147 or Riv7116_6001
   KEGG R00185

72. Adenosine 5'-monophosphate phosphohydrolase, EC 3.1.3.1, 3.1.3.2, 3.1.3.31, 3.1.3.5, 3.1.3.6, 3.6.1.11, 3.6.1.5, 3.6.1.9
   adenosine + phosphate <=> AMP + H2O  (intracellular)
   Genes: Riv7116_0510 or Riv7116_3147 or Riv7116_6001
   KEGG R00183

Subsystem: Purine metabolism